Alanine, aspartate and glutamate metabolism in Lacticaseibacillus paracasei
Subsystem of Lactobacillus paracasei strain KL1 (Tjmoutinho/Lactobacillus), a genome-scale metabolic model of Lacticaseibacillus paracasei. It holds 13 reactions and 13 genes.
The model file names no subsystems; reactions are grouped by the subsystem or pathway that their identifiers have in BiGG, VMH, KEGG or MetaCyc, so a group may be only a fragment of its pathway.

- H2O + NADP + 4-Oxobutanoate => NADPH + Succinate + 2 H+ in the cytosol. Succinate-semialdehyde:NADP+ oxidoreductase (EC 1.2.1.16, 1.2.1.79), encoded by 1597_._28_._peg_._66.
- H2O + N-Acetyl-L-aspartate <=> Acetate + L-Aspartate in the cytosol. N-Acetyl-L-aspartate amidohydrolase (EC 3.5.1.15), encoded by 1597_._28_._peg_._2599.
- 2-Oxoglutarate + L-Aspartate <=> L-Glutamate + Oxaloacetate in the cytosol. L-Aspartate:2-oxoglutarate aminotransferase (EC 2.6.1.1), encoded by 1597_._28_._peg_._945.
- ATP + NH3 + L-Glutamate => ADP + Phosphate + L-Glutamine + H+ in the cytosol. L-Glutamate:ammonia ligase (ADP-forming) (EC 6.3.1.2), encoded by 1597_._28_._peg_._780.
- NADP + 2 L-Glutamate <=> NADPH + 2-Oxoglutarate + L-Glutamine + H+ in the cytosol. L-Glutamate:NADP+ oxidoreductase (transaminating) (EC 1.4.1.13), encoded by 1597_._28_._peg_._2816 and 1597_._28_._peg_._2817.
- H2O + NADP + L-Glutamate <=> NADPH + NH3 + 2-Oxoglutarate + H+ in the cytosol. L-Glutamate:NADP+ oxidoreductase (deaminating) (EC 1.4.1.3, 1.4.1.4), encoded by 1597_._28_._peg_._1836.
- ATP + L-Aspartate + Citrulline <=> PPi + AMP + 2 H+ + L-Argininosuccinate in the cytosol. L-Citrulline:L-aspartate ligase (AMP-forming) (EC 6.3.4.5), encoded by 1597_._28_._peg_._2551.
- L-Argininosuccinate <=> L-Arginine + Fumarate in the cytosol. 2-(Nomega-L-arginino)succinate arginine-lyase (fumarate-forming) (EC 4.3.2.1), encoded by 1597_._28_._peg_._2550.
- L-Aspartate <=> NH3 + Fumarate in the cytosol. L-Aspartate ammonia-lyase (EC 3.5.1.38, 4.3.1.1), encoded by 1597_._28_._peg_._2502.
- H2O + NAD + 4-Oxobutanoate => NADH + Succinate + 2 H+ in the cytosol. Succinate-semialdehyde:NAD+ oxidoreductase (EC 1.2.1.16, 1.2.1.24), encoded by 1597_._28_._peg_._66.
- H2O + 2 ATP + CO2 + NH3 <=> 2 ADP + Phosphate + 3 H+ + Carbamoylphosphate in the cytosol. Carbon-dioxide:ammonia ligase (ADP-forming,carbamate-phosphorylating) (EC 6.3.4.16, 6.3.4.16-), encoded by 1597_._28_._peg_._2800.
- H2O + NAD + L-Alanine <=> NADH + NH3 + Pyruvate + H+ in the cytosol. L-Alanine:NAD+ oxidoreductase (deaminating) (EC 1.4.1.1), encoded by 1597_._28_._peg_._235.
- H2O + L-Asparagine => NH3 + L-Aspartate in the cytosol. L-Asparagine amidohydrolase (EC 3.5.1.1, 3.5.1.38), encoded by 1597_._28_._peg_._162.

Genes: 1597_._28_._peg_._66, 1597_._28_._peg_._2550, 1597_._28_._peg_._2599, 1597_._28_._peg_._780, 1597_._28_._peg_._2800, 1597_._28_._peg_._1836, 1597_._28_._peg_._235, 1597_._28_._peg_._945, 1597_._28_._peg_._2551, 1597_._28_._peg_._2816, 1597_._28_._peg_._2817, 1597_._28_._peg_._162, 1597_._28_._peg_._2502